One subsystem of 31800 (SBRG/Pseudomonas_putida_GEMs), a genome-scale metabolic model of an organism or community that the file does not name: 25 reactions and 17 genes.
The model file names no subsystems; reactions are grouped by the subsystem or pathway that their identifiers have in BiGG, VMH, KEGG or MetaCyc, so a group may be only a fragment of its pathway.

- Catechol + O2 → 2-Hydroxymuconate semialdehyde in the cytosol. catechol 2 3 dioxygenase (EC 1.13.11.2), encoded by pWW0_097 or 31800_03242.
- 2-Hydroxymuconate semialdehyde + H2O + Nicotinamide adenine dinucleotide → 2-Hydroxymuconate + 3 H+ + Nicotinamide adenine dinucleotide - reduced in the cytosol. 2 Hydroxymuconate semialdehyde (EC 1.2.1.85), encoded by pWW0_096.
- 2-Hydroxymuconate ⇌ 4-oxalocrotonate in the cytosol. 4 oxalocrotonate tautomerase (EC 5.3.2.6), encoded by pWW0_090 or PP_2504.
- H+ + 4-oxalocrotonate → CO2 + 2-Oxopent-4-enoate in the cytosol. 4 oxalocrotonate decarboxylase, encoded by pWW0_091.
- 2-Hydroxymuconate semialdehyde + H2O → Formate + 2 H+ + 2-Oxopent-4-enoate in the cytosol. 2 hydroxymuconic semi aldehyde (EC 3.7.1.9), encoded by pWW0_095.
- H+ + M-Xylene + Nicotinamide adenine dinucleotide - reduced + O2 → 3-methylbenzyl alcohol + H2O + Nicotinamide adenine dinucleotide in the cytosol. toluene monooxygenase pWW0 (EC 1.14.13.-, 1.14.13.), encoded by pWW0_129 and pWW0_130.
- 3-methylbenzyl alcohol + Nicotinamide adenine dinucleotide → 3-Methylbenzaldehyde + H+ + Nicotinamide adenine dinucleotide - reduced in the cytosol. Benzyl alcohol dehydrogenase (EC 1.1.1.90), encoded by pWW0_128.
- 3-Methylbenzaldehyde + H2O + Nicotinamide adenine dinucleotide → 2 H+ + M-toluate + Nicotinamide adenine dinucleotide - reduced in the cytosol. Benzaldehyde dehydrogenase (EC 1.2.1.7), encoded by pWW0_131.
- H+ + M-toluate + Nicotinamide adenine dinucleotide - reduced + O2 → 1,2-Dihydroxy-3-methylcyclohexa-3,5-dienecarboxylate + Nicotinamide adenine dinucleotide in the cytosol. benzoate 1 2 dioxygenase (EC 1.14.12.10), encoded by pWW0_102 and pWW0_101 and pWW0_100.
- 1,2-Dihydroxy-3-methylcyclohexa-3,5-dienecarboxylate + Nicotinamide adenine dinucleotide → 3-Methylcatechol + CO2 + Nicotinamide adenine dinucleotide - reduced in the cytosol. 1 2 dihydrodihydroxybenzoate dehydrogenase (EC 1.3.1.-), encoded by pWW0_099.
- 3-Methylcatechol + O2 → 2-Hydroxy-6-keto-2,4-heptadienoate + H+ in the cytosol. catechol 2 3 dioxygenase m xylene (EC 1.13.11.2), encoded by pWW0_097.
- 2-Hydroxy-6-keto-2,4-heptadienoate + H2O → Acetate + 2-Hydroxy-2,4-pentadienoate + H+ in the cytosol. 2 hydroxymuconic semi aldehyde m xylene (EC 3.7.1, 3.7.1.-), encoded by pWW0_095.
- H+ + Nicotinamide adenine dinucleotide - reduced + O2 + P-methyltoluene → 4-methylbenzyl alcohol + H2O + Nicotinamide adenine dinucleotide in the cytosol. toluene monooxygenase pWW0 (EC 1.14.13.-, 1.14.13.), encoded by pWW0_129 and pWW0_130.
- 4-methylbenzyl alcohol + Nicotinamide adenine dinucleotide → P-methylbenzaldehyde + H+ + Nicotinamide adenine dinucleotide - reduced in the cytosol. Benzyl alcohol dehydrogenase (EC 1.1.1.90), encoded by pWW0_128.
- P-methylbenzaldehyde + H2O + Nicotinamide adenine dinucleotide → 2 H+ + Nicotinamide adenine dinucleotide - reduced + P-toluate in the cytosol. Benzaldehyde dehydrogenase (EC 1.2.1.7), encoded by pWW0_131.
- H+ + Nicotinamide adenine dinucleotide - reduced + O2 + P-toluate → Cis-1,2-Dihydroxy-4-methylcyclohexa-3,5-diene-1-carboxylate + Nicotinamide adenine dinucleotide in the cytosol. benzoate 1 2 dioxygenase (EC 1.14.12.10), encoded by pWW0_102 and pWW0_101 and pWW0_100.
- Cis-1,2-Dihydroxy-4-methylcyclohexa-3,5-diene-1-carboxylate + Nicotinamide adenine dinucleotide → 4-Methylcatechol + CO2 + Nicotinamide adenine dinucleotide - reduced in the cytosol. 1 2 dihydrodihydroxybenzoate dehydrogenase (EC 1.3.1.67), encoded by pWW0_099.
- 4-Methylcatechol + O2 → H+ + 2-Hydroxy-5-methyl-cis,cis-muconic semialdehyde in the cytosol. catechol 2 3 dioxygenase (EC 1.13.11.2), encoded by pWW0_097.
- H2O + 2-Hydroxy-5-methyl-cis,cis-muconic semialdehyde + Nicotinamide adenine dinucleotide → 2 H+ + 2-Hydroxy-5-methyl-cis,cis-muconate + Nicotinamide adenine dinucleotide - reduced in the cytosol. 2 Hydroxymuconate semialdehyde (EC 1.2.1.32), encoded by pWW0_096.
- 2-Hydroxy-5-methyl-cis,cis-muconate ⇌ 2-oxo-5-methyl-cis-muconate in the cytosol. 4 oxalocrotonate tautomerase pXylene (EC 5.3.2.6), encoded by pWW0_090 or PP_2504.
- 2-oxo-5-methyl-cis-muconate + H+ → 2-Hydroxy-cis-hex-2,4-dienoate + CO2 in the cytosol. 4 oxalocrotonate decarboxylase p xylene (EC 4.1.1.77), encoded by pWW0_091.
- 2-Hydroxy-cis-hex-2,4-dienoate + H2O → 4-Hydroxy-2-oxohexanoic acid in the cytosol. 2 oxopent 4 enoate hydratase p xylene (EC 4.2.1.80), encoded by pWW0_094.
- 4-Hydroxy-2-oxohexanoic acid → Propanal + Pyruvate in the cytosol. 4 hydroxy 2 oxopentanoate aldolase p xylene (EC 4.1.2, 4.1.2.n4, 4.1.3.39), encoded by pWW0_092.
- H2O + 2-Hydroxy-5-methyl-cis,cis-muconic semialdehyde → 2-Hydroxy-cis-hex-2,4-dienoate + Formate + H+ in the cytosol. 2 hydroxymuconic semi aldehyde p xylene (EC 3.7.1.9), encoded by pWW0_095.
- H+ + Nicotinamide adenine dinucleotide - reduced + O2 + Toluene → Benzyl alcohol + H2O + Nicotinamide adenine dinucleotide in the cytosol. toluene monooxygenase pWW0 (EC 1.14.13, 1.14.13.), encoded by pWW0_129 and pWW0_130.

Genes: pWW0_128, pWW0_131, pWW0_097, pWW0_091, pWW0_090, PP_2504, 31800_03242, pWW0_099, pWW0_096, pWW0_095, pWW0_092, pWW0_102, pWW0_101, pWW0_100, pWW0_129, pWW0_130, pWW0_094

Subsystem: Aromatic Compounds Degradation, Toluene Pathway